Glyoxylate and dicarboxylate metabolism in Pseudomonas putida OUS82
Subsystem of Pseudomonas_putida_OUS82_RAST_fbamodel_SEED_model (opencobra/COBRA.papers), a genome-scale metabolic model of Pseudomonas putida OUS82. It holds 15 reactions and 36 genes.
The model file names no subsystems; reactions are grouped by the subsystem or pathway that their identifiers have in BiGG, VMH, KEGG or MetaCyc, so a group may be only a fragment of its pathway.

reaction | equation | compartment | EC | gene rule | PMID
isocitrate glyoxylate lyase succinate forming | Isocitrate → Succinate + Glyoxalate | cytosol_0 | 4.1.3.1 | Pseudomonas_putida_OUS82.RAST.CDS.1878 | -
Glycolate:NADP+ oxidoreductase | NADPH + Glyoxalate + H+ → NADP + Glycolate | cytosol_0 | 1.1.1.26, 1.1.1.79 | Pseudomonas_putida_OUS82.RAST.CDS.1238 and Pseudomonas_putida_OUS82.RAST.CDS.1238 | -
Glycolate oxygen 2 oxidoreductase | O2 + Glycolate → H2O2 + Glyoxalate | cytosol_0 | 1.1.3.15 | Pseudomonas_putida_OUS82.RAST.CDS.1432 or Pseudomonas_putida_OUS82.RAST.CDS.4902 | -
Glycolate:NAD+ oxidoreductase | NADH + Glyoxalate + H+ → NAD + Glycolate | cytosol_0 | 1.1.1.26, 1.1.1.29, 1.1.99.14 | Pseudomonas_putida_OUS82.RAST.CDS.1238 and Pseudomonas_putida_OUS82.RAST.CDS.1238 | -
glyoxylate carboxy lyase dimerizing tartronate semialdehyde forming | 2 Glyoxalate + H+ → CO2 + Tartronate semialdehyde | cytosol_0 | 4.1.1.47 | Pseudomonas_putida_OUS82.RAST.CDS.3107 or Pseudomonas_putida_OUS82.RAST.CDS.1439 | -
Glycerate NAD plus oxidoreductase | NAD + Glycerate ⇌ NADH + H+ + Tartronate semialdehyde | cytosol_0 | 1.1.1.60 | Pseudomonas_putida_OUS82.RAST.CDS.1437 or Pseudomonas_putida_OUS82.RAST.CDS.3109 | -
hydroxypyruvate aldose ketose isomerase | Hydroxypyruvate ⇌ Tartronate semialdehyde | cytosol_0 | 5.3.1.22 | Pseudomonas_putida_OUS82.RAST.CDS.3108 or Pseudomonas_putida_OUS82.RAST.CDS.1438 | -
Glycerate NADP plus oxidoreductase | NADP + Glycerate ⇌ NADPH + H+ + Tartronate semialdehyde | cytosol_0 | 1.1.1.60 | Pseudomonas_putida_OUS82.RAST.CDS.1437 or Pseudomonas_putida_OUS82.RAST.CDS.3109 | -
4 hydroxy 2 oxoglutarate glyoxylate lyase pyruvate forming | 4-Hydroxy-2-oxoglutarate ⇌ Pyruvate + Glyoxalate | cytosol_0 | 4.1.3.16, 4.1.3.42 | Pseudomonas_putida_OUS82.RAST.CDS.2820 and Pseudomonas_putida_OUS82.RAST.CDS.2820 | -
R tartrate hydro lyase oxaloacetate forming | Tartrate → H2O + Oxaloacetate | cytosol_0 | 4.2.1.32 | Pseudomonas_putida_OUS82.RAST.CDS.3275 | -
hydrogen-peroxide:hydrogen-peroxide oxidoreductase | 2 H2O + O2 → 2 H2O2 | cytosol_0 | 1.11.1.21, 1.11.1.6 | Pseudomonas_putida_OUS82.RAST.CDS.4357 or Pseudomonas_putida_OUS82.RAST.CDS.5410 or Pseudomonas_putida_OUS82.RAST.CDS.2379 | -
10-Formyltetrahydrofolate amidohydrolase | H2O + 10-Formyltetrahydrofolate → Formate + H+ + Tetrahydrofolate | cytosol_0 | 3.5.1.10 | Pseudomonas_putida_OUS82.RAST.CDS.2174 or Pseudomonas_putida_OUS82.RAST.CDS.4957 or Pseudomonas_putida_OUS82.RAST.CDS.1092 | -
Formate:NAD+ oxidoreductase | NAD + Formate → NADH + CO2 | cytosol_0 | 1.17.1.9, 1.2.1.2 | Pseudomonas_putida_OUS82.RAST.CDS.2367 or (Pseudomonas_putida_OUS82.RAST.CDS.2369 or Pseudomonas_putida_OUS82.RAST.CDS.2370) or Pseudomonas_putida_OUS82.RAST.CDS.2368 or (Pseudomonas_putida_OUS82.RAST.CDS.2090 or Pseudomonas_putida_OUS82.RAST.CDS.5697) or Pseudomonas_putida_OUS82.RAST.CDS.2091 or Pseudomonas_putida_OUS82.RAST.CDS.55 or Pseudomonas_putida_OUS82.RAST.CDS.56 or Pseudomonas_putida_OUS82.RAST.CDS.53 or Pseudomonas_putida_OUS82.RAST.CDS.54 | -
L-Glutamate:ferredoxin oxidoreductase (transaminating) | 2 L-Glutamate + 2 Oxidizedferredoxin ⇌ 2-Oxoglutarate + L-Glutamine + 2 H+ + 2 Reducedferredoxin | cytosol_0 | 1.4.7.1 | Pseudomonas_putida_OUS82.RAST.CDS.996 or Pseudomonas_putida_OUS82.RAST.CDS.2105 | -
2-Phosphoglycolate phosphohydrolase | H2O + 2-Phosphoglycolate → Phosphate + Glycolate | cytosol_0 | 3.1.3.18 | (Pseudomonas_putida_OUS82.RAST.CDS.4461 or Pseudomonas_putida_OUS82.RAST.CDS.4336 or Pseudomonas_putida_OUS82.RAST.CDS.5298) or (Pseudomonas_putida_OUS82.RAST.CDS.5298 or Pseudomonas_putida_OUS82.RAST.CDS.4461 or Pseudomonas_putida_OUS82.RAST.CDS.4336) or Pseudomonas_putida_OUS82.RAST.CDS.3724 or Pseudomonas_putida_OUS82.RAST.CDS.3724 or Pseudomonas_putida_OUS82.RAST.CDS.6217 | -